A KEGG organism pathway
Organism: Niallia circulans (Prokaryotes > Bacteria > Bacilli > Niallia)
Derived from the reference map by orthology, which does not show that the pathway is active here.

[Reaction sequence 1]
1) Pyruvate => (S)-2-Acetolactate. (S)-2-Acetolactate + CO2 <=> 2 Pyruvate (R00226, EC 2.2.1.6). Catalysed by acetolactate synthase I/II/III large subunit: ilvB (C2I06_11105); acetolactate synthase I/III small subunit: C2I06_11100.
2) (S)-2-Acetolactate <=> 3-Hydroxy-3-methyl-2-oxobutanoic acid (R05071, EC 1.1.1.86). Catalysed by ketol-acid reductoisomerase: C2I06_11095.
3) 3-Hydroxy-3-methyl-2-oxobutanoic acid => (R)-2,3-Dihydroxy-3-methylbutanoate. (R)-2,3-Dihydroxy-3-methylbutanoate + NADP+ <=> 3-Hydroxy-3-methyl-2-oxobutanoic acid + NADPH + H+ (R04440, EC 1.1.1.86). Catalysed by ketol-acid reductoisomerase: C2I06_11095.
- Alternative to steps 2-3: (S)-2-Acetolactate => (R)-2,3-Dihydroxy-3-methylbutanoate. (R)-2,3-Dihydroxy-3-methylbutanoate + NADP+ <=> (S)-2-Acetolactate + NADPH + H+ (R04439, EC 1.1.1.86). Catalysed by ketol-acid reductoisomerase: C2I06_11095.
4) (R)-2,3-Dihydroxy-3-methylbutanoate => 3-Methyl-2-oxobutanoic acid. (R)-2,3-Dihydroxy-3-methylbutanoate <=> 3-Methyl-2-oxobutanoic acid + H2O (R04441, EC 4.2.1.9). Catalysed by dihydroxy-acid dehydratase: ilvD (C2I06_20675).
5) 3-Methyl-2-oxobutanoic acid <=> L-Valine. L-Valine + 2-Oxoglutarate <=> 3-Methyl-2-oxobutanoic acid + L-Glutamate (R01214, EC 2.6.1.42). Catalysed by branched-chain amino acid aminotransferase: C2I06_06040.
6) New starting compound: 2-Oxobutanoate => (S)-2-Aceto-2-hydroxybutanoate. Pyruvate + 2-Oxobutanoate <=> (S)-2-Aceto-2-hydroxybutanoate + CO2 (R08648, EC 2.2.1.6). Catalysed by acetolactate synthase I/II/III large subunit: ilvB; acetolactate synthase I/III small subunit: C2I06_11100.
7) (S)-2-Aceto-2-hydroxybutanoate <=> (R)-3-Hydroxy-3-methyl-2-oxopentanoate (R05069, EC 1.1.1.86). Catalysed by ketol-acid reductoisomerase: C2I06_11095.
8) (R)-3-Hydroxy-3-methyl-2-oxopentanoate => (R)-2,3-Dihydroxy-3-methylpentanoate. (R)-2,3-Dihydroxy-3-methylpentanoate + NADP+ <=> (R)-3-Hydroxy-3-methyl-2-oxopentanoate + NADPH + H+ (R05068, EC 1.1.1.86). Catalysed by ketol-acid reductoisomerase: C2I06_11095.
9) (R)-2,3-Dihydroxy-3-methylpentanoate => (S)-3-Methyl-2-oxopentanoic acid. (R)-2,3-Dihydroxy-3-methylpentanoate <=> (S)-3-Methyl-2-oxopentanoic acid + H2O (R05070, EC 4.2.1.9). Catalysed by dihydroxy-acid dehydratase: ilvD.
10) (S)-3-Methyl-2-oxopentanoic acid <=> L-Isoleucine. L-Isoleucine + 2-Oxoglutarate <=> (S)-3-Methyl-2-oxopentanoic acid + L-Glutamate (R02199, EC 2.6.1.42). Catalysed by branched-chain amino acid aminotransferase: C2I06_06040.

[Reaction sequence 2]
1) Oxaloacetate + Acetyl-CoA => Citrate. Citrate + CoA <=> Acetyl-CoA + H2O + Oxaloacetate (R00351, EC 2.3.3.1). Catalysed by citrate synthase: C2I06_11415.
2) Citrate => Isocitrate. Citrate <=> cis-Aconitate + H2O (R01325, EC 4.2.1.3). Catalysed by aconitate hydratase: acnA (C2I06_05655). Then: Isocitrate <=> cis-Aconitate + H2O (R01900, EC 4.2.1.3). Catalysed by aconitate hydratase: acnA. Alternatively: Citrate <=> Isocitrate (R01324, EC 4.2.1.3). Catalysed by aconitate hydratase: acnA.
3) Isocitrate => 2-Oxoglutarate. Isocitrate + NADP+ <=> Oxalosuccinate + NADPH + H+ (R01899, EC 1.1.1.42). Catalysed by isocitrate dehydrogenase: C2I06_11410. Then: Oxalosuccinate <=> 2-Oxoglutarate + CO2 (R00268, EC 1.1.1.42). Catalysed by isocitrate dehydrogenase: C2I06_11410. Alternatively: Isocitrate + NADP+ <=> 2-Oxoglutarate + CO2 + NADPH + H+ (R00267, EC 1.1.1.42). Catalysed by isocitrate dehydrogenase: C2I06_11410.

[Reaction sequence 3]
1) L-Glutamate => N-Acetyl-L-glutamate. Acetyl-CoA + L-Glutamate <=> CoA + N-Acetyl-L-glutamate (R00259, EC 2.3.1.1). Catalysed by glutamate N-acetyltransferase / amino-acid N-acetyltransferase: C2I06_00495.
2) N-Acetyl-L-glutamate => N-Acetyl-L-glutamate 5-phosphate. ATP + N-Acetyl-L-glutamate <=> ADP + N-Acetyl-L-glutamate 5-phosphate (R02649, EC 2.7.2.8). Catalysed by acetylglutamate kinase: argB (C2I06_00500).
3) N-Acetyl-L-glutamate 5-phosphate => N-Acetyl-L-glutamate 5-semialdehyde. N-Acetyl-L-glutamate 5-semialdehyde + Orthophosphate + NADP+ <=> N-Acetyl-L-glutamate 5-phosphate + NADPH + H+ (R03443, EC 1.2.1.38). Catalysed by N-acetyl-gamma-glutamyl-phosphate reductase: C2I06_00490.
4) N-Acetyl-L-glutamate 5-semialdehyde => N-Acetylornithine. N-Acetylornithine + 2-Oxoglutarate <=> N-Acetyl-L-glutamate 5-semialdehyde + L-Glutamate (R02283, EC 2.6.1.11). Catalysed by acetylornithine/N-succinyldiaminopimelate aminotransferase: C2I06_00505.
5) N-Acetylornithine => L-Ornithine. N-Acetylornithine + L-Glutamate <=> L-Ornithine + N-Acetyl-L-glutamate (R02282, EC 2.3.1.35). Catalysed by glutamate N-acetyltransferase / amino-acid N-acetyltransferase: C2I06_00495.

[Reaction sequence 4]
1) 3-Methyl-2-oxobutanoic acid + Acetyl-CoA => alpha-Isopropylmalate. alpha-Isopropylmalate + CoA <=> Acetyl-CoA + 3-Methyl-2-oxobutanoic acid + H2O (R01213, EC 2.3.3.13). Catalysed by 2-isopropylmalate synthase: C2I06_11090, C2I06_24210.
2) alpha-Isopropylmalate => (2R,3S)-3-Isopropylmalate. alpha-Isopropylmalate <=> 2-Isopropylmaleate + H2O (R03968, EC 4.2.1.33). Catalysed by 3-isopropylmalate/(R)-2-methylmalate dehydratase large subunit: leuC (C2I06_11080); 3-isopropylmalate/(R)-2-methylmalate dehydratase small subunit: leuD (C2I06_11075). Then: (2R,3S)-3-Isopropylmalate <=> 2-Isopropylmaleate + H2O (R04001, EC 4.2.1.33). Catalysed by 3-isopropylmalate/(R)-2-methylmalate dehydratase large subunit: leuC; 3-isopropylmalate/(R)-2-methylmalate dehydratase small subunit: leuD.
3) (2R,3S)-3-Isopropylmalate => 4-Methyl-2-oxopentanoate. (2R,3S)-3-Isopropylmalate + NAD+ <=> (2S)-2-Isopropyl-3-oxosuccinate + NADH + H+ (R04426, EC 1.1.1.85). Catalysed by 3-isopropylmalate dehydrogenase: leuB (C2I06_11085). Then: 4-Methyl-2-oxopentanoate + CO2 <=> (2S)-2-Isopropyl-3-oxosuccinate (R01652). Non-enzymatic.

[Reaction sequence 5 (genes listed for only part of it)]
1) Pyruvate => (R)-2-Methylmalate. Reaction R07399. No gene is listed for this step.
2) (R)-2-Methylmalate => 2-Methylmaleate. (R)-2-Methylmalate <=> 2-Methylmaleate + H2O (R03896, EC 4.2.1.35). Catalysed by 3-isopropylmalate/(R)-2-methylmalate dehydratase large subunit: leuC; 3-isopropylmalate/(R)-2-methylmalate dehydratase small subunit: leuD.
3) 2-Methylmaleate => D-erythro-3-Methylmalate. 2-Methylmaleate + H2O <=> D-erythro-3-Methylmalate (R03898, EC 4.2.1.35). Catalysed by 3-isopropylmalate/(R)-2-methylmalate dehydratase large subunit: leuC; 3-isopropylmalate/(R)-2-methylmalate dehydratase small subunit: leuD.
4) D-erythro-3-Methylmalate => 2-Oxobutanoate. 2-Oxobutanoate + CO2 + NADH + H+ <=> D-erythro-3-Methylmalate + NAD+ (R00994, EC 1.1.1.85). Catalysed by 3-isopropylmalate dehydrogenase: leuB.

[Further reactions]
- L-Aspartate => 4-Phospho-L-aspartate. ATP + L-Aspartate <=> ADP + 4-Phospho-L-aspartate (R00480, EC 2.7.2.4). Catalysed by aspartate kinase: C2I06_03760, C2I06_11190, C2I06_22120.
- 4-Phospho-L-aspartate => L-Aspartate 4-semialdehyde. L-Aspartate 4-semialdehyde + Orthophosphate + NADP+ <=> 4-Phospho-L-aspartate + NADPH + H+ (R02291, EC 1.2.1.11). Catalysed by aspartate-semialdehyde dehydrogenase: asd (C2I06_03755).
- Links 2-Oxoglutarate + L-Phenylalanine and L-Glutamate + Phenylpyruvate. L-Phenylalanine + 2-Oxoglutarate <=> Phenylpyruvate + L-Glutamate (R00694, EC 2.6.1.1). Catalysed by aspartate aminotransferase: C2I06_08110.
- Links 2-Oxoglutarate + L-Tyrosine and L-Glutamate + 3-(4-Hydroxyphenyl)pyruvate. L-Tyrosine + 2-Oxoglutarate <=> 3-(4-Hydroxyphenyl)pyruvate + L-Glutamate (R00734, EC 2.6.1.1). Catalysed by aspartate aminotransferase: C2I06_08110.
- 2-Oxoglutarate => Succinyl-CoA. 2-Oxoglutarate + CoA + NAD+ <=> Succinyl-CoA + CO2 + NADH + H+ (R08549, EC 1.2.1.105). Catalysed by 2-oxoglutarate dehydrogenase E1 component: C2I06_05835; dihydrolipoyl dehydrogenase: lpdA (C2I06_02730), lpdA (C2I06_04935), lpdA (C2I06_09015); 2-oxoglutarate dehydrogenase E2 component (dihydrolipoamide succinyltransferase): C2I06_05840.
- 2-Oxoadipate => Glutaryl-CoA. 2-Oxoadipate + CoA + NAD+ <=> Glutaryl-CoA + CO2 + NADH + H+ (R01933, EC 1.2.1.-). Catalysed by dihydrolipoyl dehydrogenase: lpdA; 2-oxoglutarate dehydrogenase E2 component (dihydrolipoamide succinyltransferase): C2I06_05840.
- 2-Oxoadipate <=> L-2-Aminoadipate. L-2-Aminoadipate + 2-Oxoglutarate <=> 2-Oxoadipate + L-Glutamate (R01939, EC 2.6.1.39). Catalysed by 2-aminoadipate transaminase: C2I06_05675, C2I06_13200.
- Pyruvate => Acetyl-CoA. Pyruvate + CoA + NAD+ <=> Acetyl-CoA + CO2 + NADH + H+ (R00209, EC 1.2.1.104). Catalysed by pyruvate dehydrogenase E1 component subunit alpha: pdhA (C2I06_02715); pyruvate dehydrogenase E1 component subunit beta: C2I06_02720; dihydrolipoyl dehydrogenase: lpdA; pyruvate dehydrogenase E2 component (dihydrolipoyllysine-residue acetyltransferase): C2I06_02725, C2I06_04930.
- 3-Methyl-2-oxobutanoic acid => 2-Methylpropanoyl-CoA. 3-Methyl-2-oxobutanoic acid + CoA + NAD+ <=> 2-Methylpropanoyl-CoA + CO2 + NADH + H+ (R01210, EC 1.2.1.25). Catalysed by 2-oxoisovalerate dehydrogenase E1 component subunit alpha: C2I06_09010; 2-oxoisovalerate dehydrogenase E1 component subunit beta: C2I06_09005; dihydrolipoyl dehydrogenase: lpdA; 2-oxoisovalerate dehydrogenase E2 component (dihydrolipoyl transacylase): C2I06_09000.
- 2-Oxobutanoate <=> (S)-2-Aminobutanoate. (S)-2-Aminobutanoate + 2-Oxoglutarate <=> 2-Oxobutanoate + L-Glutamate (R10991, EC 2.6.1.42). Catalysed by branched-chain amino acid aminotransferase: C2I06_06040.
- (S)-3-Methyl-2-oxopentanoic acid => (S)-2-Methylbutanoyl-CoA. (S)-3-Methyl-2-oxopentanoic acid + CoA + NAD+ <=> (S)-2-Methylbutanoyl-CoA + CO2 + NADH + H+ (R03171, EC 1.2.1.25). Catalysed by 2-oxoisovalerate dehydrogenase E1 component subunit alpha: C2I06_09010; 2-oxoisovalerate dehydrogenase E1 component subunit beta: C2I06_09005; dihydrolipoyl dehydrogenase: lpdA; 2-oxoisovalerate dehydrogenase E2 component (dihydrolipoyl transacylase): C2I06_09000.
- Oxaloacetate <=> L-Aspartate. L-Aspartate + 2-Oxoglutarate <=> Oxaloacetate + L-Glutamate (R00355, EC 2.6.1.1). Catalysed by aspartate aminotransferase: C2I06_08110.
- alpha-Isopropylmalate => (2R,3S)-3-Isopropylmalate. (2R,3S)-3-Isopropylmalate <=> alpha-Isopropylmalate (R10170, EC 4.2.1.33). Catalysed by 3-isopropylmalate/(R)-2-methylmalate dehydratase large subunit: leuC; 3-isopropylmalate/(R)-2-methylmalate dehydratase small subunit: leuD.
- (2R,3S)-3-Isopropylmalate => 4-Methyl-2-oxopentanoate. (2R,3S)-3-Isopropylmalate + NAD+ <=> 4-Methyl-2-oxopentanoate + CO2 + NADH + H+ (R10052, EC 1.1.1.85). Catalysed by 3-isopropylmalate dehydrogenase: leuB.
- 4-Methyl-2-oxopentanoate <=> L-Leucine. L-Leucine + 2-Oxoglutarate <=> 4-Methyl-2-oxopentanoate + L-Glutamate (R01090, EC 2.6.1.42). Catalysed by branched-chain amino acid aminotransferase: C2I06_06040.
- 4-Methyl-2-oxopentanoate => 3-Methylbutanoyl-CoA. 4-Methyl-2-oxopentanoate + CoA + NAD+ <=> 3-Methylbutanoyl-CoA + CO2 + NADH + H+ (R01651, EC 1.2.1.25). Catalysed by 2-oxoisovalerate dehydrogenase E1 component subunit alpha: C2I06_09010; 2-oxoisovalerate dehydrogenase E1 component subunit beta: C2I06_09005; dihydrolipoyl dehydrogenase: lpdA; 2-oxoisovalerate dehydrogenase E2 component (dihydrolipoyl transacylase): C2I06_09000.
- L-Alanine <=> Pyruvate. L-Alanine + Glyoxylate <=> Pyruvate + Glycine (R00369, EC 2.6.1.-). Catalysed by 2-aminoadipate transaminase: C2I06_05675, C2I06_13200.
- 2-(2'-Methylthio)ethylmalic acid <=> 3-(2'-Methylthio)ethylmalic acid (R08620, EC 4.2.1.170). Catalysed by 3-isopropylmalate/(R)-2-methylmalate dehydratase large subunit: leuC.
- Links 2-Oxo-5-methylthiopentanoic acid and Homomethionine. 2-Oxo-5-methylthiopentanoic acid + L-Amino acid <=> Homomethionine + 2-Oxo acid (R08622, EC 2.6.1.-). Catalysed by branched-chain amino acid aminotransferase: C2I06_06040.
- 2-(3'-Methylthio)propylmalic acid <=> 3-(3'-Methylthio)propylmalic acid (R08624, EC 4.2.1.170). Catalysed by 3-isopropylmalate/(R)-2-methylmalate dehydratase large subunit: leuC.
- Links 2-Oxo-6-methylthiohexanoic acid and Dihomomethionine. 2-Oxo-6-methylthiohexanoic acid + L-Amino acid <=> Dihomomethionine + 2-Oxo acid (R08626, EC 2.6.1.-). Catalysed by branched-chain amino acid aminotransferase: C2I06_06040.
- 2-(4'-Methylthio)butylmalic acid <=> 3-(4'-Methylthio)butylmalic acid (R08628, EC 4.2.1.170). Catalysed by 3-isopropylmalate/(R)-2-methylmalate dehydratase large subunit: leuC.
- 2-(5'-Methylthio)pentylmalic acid <=> 3-(5'-Methylthio)pentylmalic acid (R08634, EC 4.2.1.170). Catalysed by 3-isopropylmalate/(R)-2-methylmalate dehydratase large subunit: leuC.
- 2-(6'-Methylthio)hexylmalic acid <=> 3-(6'-Methylthio)hexylmalic acid (R08641, EC 4.2.1.170). Catalysed by 3-isopropylmalate/(R)-2-methylmalate dehydratase large subunit: leuC.
- 2-(7'-Methylthio)heptylmalic acid <=> 3-(7'-Methylthio)heptylmalic acid (R08645, EC 4.2.1.170). Catalysed by 3-isopropylmalate/(R)-2-methylmalate dehydratase large subunit: leuC.

This pathway is 2-Oxocarboxylic acid metabolism - Niallia circulans.
KEGG pathway bcir01210
Class: Pathway map

2-Oxocarboxylic acids, also called 2-oxo acids and alpha-keto acids, are the most elementary set of metabolites that includes pyruvate (2-oxopropanoate), 2-oxobutanoate, oxaloacetate (2-oxosuccinate) and 2-oxoglutarate. This diagram illustrates the architecture of chain extension and modification reaction modules for 2-oxocarboxylic acids. The chain extension module RM001 is a tricarboxylic pathway where acetyl-CoA derived carbon is used to extend the chain length by one. The chain modification modules RM002 (including RM032) and RM033, together with a reductive amination step (RC00006 or RC00036), generate basic and branched-chain amino acids, respectively. The modification module RM030 is used in the biosynthesis of glucosinolates, a class of plant secondary metabolites, for conversion to oxime followed by addition of thio-glucose moiety. Furthermore, the chain extension from 2-oxoadipate to 2-oxosuberate is followed by coenzyme B biosynthesis in methonogenic archaea.

[Modules complete in this genome]
- Valine/isoleucine biosynthesis, pyruvate => valine / 2-oxobutanoate => isoleucine (M00019)
- Ornithine biosynthesis, glutamate => ornithine (M00028)
- Citrate cycle, first carbon oxidation, oxaloacetate => 2-oxoglutarate (M00010)
- Citrate cycle, second carbon oxidation, 2-oxoglutarate => oxaloacetate (M00011)
- Leucine biosynthesis, 2-oxoisovalerate => 2-oxoisocaproate (M00432)
- Pyruvate oxidation, pyruvate => acetyl-CoA (M00307)

[Related pathways]
- Citrate cycle (TCA cycle); Arginine biosynthesis; Alanine, aspartate and glutamate metabolism; Glycine, serine and threonine metabolism; Cysteine and methionine metabolism; Valine, leucine and isoleucine biosynthesis; Lysine biosynthesis; Lysine degradation; Pyruvate metabolism; Propanoate metabolism; Methane metabolism
